Pyruvate metabolism in Lactiplantibacillus plantarum WCFS1
Subsystem of Lactobacillus_SEED_model (SystemsBioinformatics/pub-data), a genome-scale metabolic model of Lactiplantibacillus plantarum WCFS1. It holds 10 reactions and 22 genes.
The model file names no subsystems; reactions are grouped by the subsystem or pathway that their identifiers have in BiGG, VMH, KEGG or MetaCyc, so a group may be only a fragment of its pathway.

1. Lactate ferricytochrome c 2 oxidoreductase (R_rxn00146_c0), EC 1.1.2.4
   2 Cytochrome c3+ + D-Lactate ⇌ 2 H+ + Pyruvate + 2 Cytochrome c2+  (cytosol_0)
   Genes: lp_2057 or lp_0874
   Note: PROTEIN_ASSOCIATION:(lp_2057 or lp_0874)

2. Pyruvate oxygen 2 oxidoreductase phosphorylating (R_rxn00152_c0), EC 1.2.3.3
   H+ + Phosphate + Pyruvate + O2 → CO2 + H2O2 + Acetylphosphate  (cytosol_0)
   Genes: lp_3589 or lp_3587 or lp_2629 or lp_0852 or lp_0849
   Note: PROTEIN_ASSOCIATION:(lp_3589 or lp_3587 or lp_2629 or lp_0852 or lp_0849)

3. ATP pyruvate water phosphotransferase (R_rxn00147_c0), EC 2.7.9.2
   ATP + H2O + Pyruvate → 3 H+ + Phosphate + Phosphoenolpyruvate + AMP  (cytosol_0)
   Genes: lp_1912
   Note: PROTEIN_ASSOCIATION:lp_1912

4. Lactate NAD plus oxidoreductase (R_rxn00500_c0), EC 1.1.1.28
   NAD + D-Lactate ⇌ H+ + Pyruvate + NADH  (cytosol_0)
   Genes: (lp_2057 or lp_0874) or (lp_2057 or lp_0874)
   Note: PROTEIN_ASSOCIATION:((lp_2057 or lp_0874) or (lp_2057 or lp_0874))

5. S Lactate ferricytochrome c 2 oxidoreductase (R_rxn00145_c0), EC 1.1.2.3
   L-Lactate + 2 Cytochrome c3+ ⇌ 2 H+ + Pyruvate + 2 Cytochrome c2+  (cytosol_0)
   Genes: lp_1101 or lp_0537 or lp_0350 or lp_1245 or lp_2349 or lp_2150
   Note: PROTEIN_ASSOCIATION:(lp_1101 or lp_0537 or lp_0350 or lp_1245 or lp_2349 or lp_2150)

6. Acetyl CoA formate C acetyltransferase (R_rxn00157_c0), EC 2.3.1.54
   Acetyl-CoA + Formate ⇌ CoA + Pyruvate  (cytosol_0)
   Genes: (lp_2598 or lp_3313) or (lp_3314 or lp_2596)
   Note: PROTEIN_ASSOCIATION:((lp_2598 or lp_3313) or (lp_3314 or lp_2596))

7. oxaloacetate carboxy lyase pyruvate forming (R_rxn00162_c0), EC 1.1.1.38, 1.1.1.40, 4.1.1.112
   H+ + Oxaloacetate → Pyruvate + CO2  (cytosol_0)
   Genes: lp_1734
   Note: PROTEIN_ASSOCIATION:lp_1734

8. S malate NAD plus oxidoreductase decarboxylating (R_rxn00159_c0), EC 1.1.1.38, 1.1.1.39
   NAD + L-Malate → Pyruvate + NADH + CO2  (cytosol_0)
   Genes: lp_1118
   Note: PROTEIN_ASSOCIATION:lp_1118

9. S Malate NADP plus oxidoreductaseoxaloacetate decarboxylating (R_rxn00161_c0), EC 1.1.1.40
   NADP + L-Malate → Pyruvate + CO2 + NADPH  (cytosol_0)
   Genes: lp_1105
   Note: PROTEIN_ASSOCIATION:lp_1105

10. S lactate acetaldehyde lyase formate forming (R_rxn00542_c0), EC 4.1.2.36
   L-Lactate ⇌ Formate + Acetaldehyde  (cytosol_0)
   Genes: lp_0497
   Note: PROTEIN_ASSOCIATION:lp_0497

Genes: lp_3589, lp_3587, lp_2629, lp_0852, lp_0849, lp_2057, lp_0874, lp_1912, lp_1734, lp_1101, lp_0537, lp_0350, lp_1245, lp_2349, lp_2150, lp_1118, lp_1105, lp_0497, lp_2598, lp_3313, lp_3314, lp_2596